# Nonribosomal peptide structures - Burkholderia gladioli BSR3
KEGG pathway bgd01054
Organism: Burkholderia gladioli BSR3 (Prokaryotes > Bacteria > Betaproteobacteria > Burkholderia)
Derived from the reference map by orthology, which does not show that the pathway is active here.
Only part of this genome's gene assignments is listed here.
Class: Metabolism > Metabolism of terpenoids and polyketides

## Genes
bgla_2g04230: Aspartate racemase [K01779; EC 5.1.1.13]
